Cardiolipin Biosynthesis CL(20:5(5Z,8Z,11Z,14Z,17Z)/18:2(9Z,12Z)/14:0/18:2(9Z,12Z)) (SMP0325059)

Organism: Mus musculus
Category: Metabolite Pathway / Metabolic

Description:
Cardiolipin (CL) is an important component of the inner mitochondrial membrane where it constitutes about 20% of the total lipid composition. It is essential for the optimal function of numerous enzymes that are involved in mitochondrial energy metabolism (Wikipedia). Cardiolipin biosynthesis occurs mainly in the mitochondria, but there also exists an alternative synthesis route for CDP-diacylglycerol that takes place in the endoplasmic reticulum. This second route may supplement this pathway. All membrane-localized enzymes are coloured dark green in the image. First, dihydroxyacetone phosphate (or glycerone phosphate) from glycolysis is used by the cytosolic enzyme glycerol-3-phosphate dehydrogenase [NAD(+)] to synthesize sn-glycerol 3-phosphate. Second, the mitochondrial outer membrane enzyme glycerol-3-phosphate acyltransferase esterifies an acyl-group to the sn-1 position of sn-glycerol 3-phosphate to form 1-acyl-sn-glycerol 3-phosphate (lysophosphatidic acid or LPA). Third, the enzyme 1-acyl-sn-glycerol-3-phosphate acyltransferase converts LPA into phosphatidic acid (PA or 1,2-diacyl-sn-glycerol 3-phosphate) by esterifying an acyl-group to the sn-2 position of the glycerol backbone. PA is then transferred to the inner mitochondrial membrane to continue cardiolipin synthesis. Fourth, magnesium-dependent phosphatidate cytidylyltransferase catalyzes the conversion of PA into CDP-diacylglycerol. Fifth, CDP-diacylglycerol--glycerol-3-phosphate 3-phosphatidyltransferase synthesizes phosphatidylglycerophosphate (PGP). Sixth, phosphatidylglycerophosphatase and protein-tyrosine phosphatase dephosphorylates PGP to form phosphatidylglycerol (PG). Last, cardiolipin synthase catalyzes the synthesis of cardiolipin by transferring a phosphatidyl group from a second CDP-diacylglycerol to PG. It requires a divalent metal cation cofactor.

References:
PMID 3027100, PMID 3755721, PMID 3015943, PMID 1721057, PMID 16682971, PMID 16141072